KBase model GCF_000233775.1: Glyoxylate and dicarboxylate metabolism
Organism: Thermovirga lienii DSM 17291
3 reactions and 2 genes.
The model file names no subsystems; reactions are grouped by the subsystem or pathway that their identifiers have in BiGG, VMH, KEGG or MetaCyc, so a group may be only a fragment of its pathway.

reaction | equation | compartment | EC | gene rule | PMID
(R,R)-tartrate hydro-lyase (oxaloacetate-forming) | Tartrate => H2O + Oxaloacetate | cytosol | 4.2.1.32 | TLIE_RS01990 or TLIE_RS01985 | -
glycolaldehyde:NAD+ oxidoreductase | H2O + NAD + Glycolaldehyde => NADH + 2 H+ + Glycolate | cytosol | 1.2.1.21 | - | -
Glycolate:oxygen 2-oxidoreductase | O2 + Glycolate => H2O2 + Glyoxalate | cytosol | 1.1.3.15 | - | -

Genes: TLIE_RS01990, TLIE_RS01985